Cardiolipin Biosynthesis CL(i-13:0/i-22:0/i-24:0/i-20:0) (SMP0060498, PW061448)

Organism: Homo sapiens
Category: Disease

Summary:
Cardiolipin (CL) is an important component of the inner mitochondrial membrane where it constitutes about 20% of the total lipid composition. It is essential for the optimal function of numerous enzymes that are involved in mitochondrial energy metabolism. (Wikipedia) Cardiolipin biosynthesis occurs mainly in the mitochondria, but there also exists an alternative synthesis route for CDP-diacylglycerol that takes place in the endoplasmic reticulum. This second route may supplement this pathway. All membrane-localized enzymes are coloured dark green in the image. First, dihydroxyacetone phosphate (or glycerone phosphate) from glycolysis is used by the cytosolic enzyme glycerol-3-phosphate dehydrogenase [NAD(+)] to synthesize sn-glycerol 3-phosphate. Second, the mitochondrial outer membrane enzyme glycerol-3-phosphate acyltransferase esterifies an acyl-group to the sn-1 position of sn-glycerol 3-phosphate to form 1-acyl-sn-glycerol 3-phosphate (lysophosphatidic acid or LPA). Third, the enzyme 1-acyl-sn-glycerol-3-phosphate acyltransferase converts LPA into phosphatidic acid (PA or 1,2-diacyl-sn-glycerol 3-phosphate) by esterifying an acyl-group to the sn-2 position of the glycerol backbone. PA is then transferred to the inner mitochondrial membrane to continue cardiolipin synthesis. Fourth, magnesium-dependent phosphatidate cytidylyltransferase catalyzes the conversion of PA into CDP-diacylglycerol. Fifth, CDP-diacylglycerol--glycerol-3-phosphate 3-phosphatidyltransferase synthesizes phosphatidylglycerophosphate (PGP). Sixth, phosphatidylglycerophosphatase and protein-tyrosine phosphatase dephosphorylates PGP to form phosphatidylglycerol (PG). Last, cardiolipin synthase catalyzes the synthesis of cardiolipin by transferring a phosphatidyl group from a second CDP-diacylglycerol to PG. It requires a divalent metal cation cofactor. Newly synthesized cardiolipins undergo remodeling, a process carried out by the enzyme tafazzin. A mutated tafazzin gene disrupts this post-synthetic remodeling and causes Barth syndrome (BTHS), an X-linked human disease (PMID: 16973164). BTHS patients seem to lack acyl specificity and consequently, many potential cardiolipin species can exist (PMID: 16226238).

Steps:
1. NADH + Dihydroxyacetone phosphate + Hydrogen Ion => NAD + Glycerol 3-phosphate; catalysed by Glycerol-3-phosphate dehydrogenase [NAD(+)], cytoplasmic (GPD1)
2. Isotridecanoyl-CoA + Glycerol 3-phosphate => Coenzyme A + LPA(i-13:0/0:0); catalysed by Glycerol-3-phosphate acyltransferase 1, mitochondrial (GPAM)
3. LPA(i-13:0/0:0) + Isodocosanoyl-CoA => Coenzyme A + PA(i-13:0/i-22:0); catalysed by 1-acyl-sn-glycerol-3-phosphate acyltransferase epsilon (AGPAT5)
4. Cytidine triphosphate + PA(i-13:0/i-22:0) => CDP-DG(i-13:0/i-22:0) + Pyrophosphate; catalysed by Phosphatidate cytidylyltransferase 2 (CDS2); EC 2.7.7.41
5. CDP-DG(i-13:0/i-22:0) + Glycerol 3-phosphate => Cytidine monophosphate + PGP(i-13:0/i-22:0); catalysed by CDP-diacylglycerol--glycerol-3-phosphate 3-phosphatidyltransferase, mitochondrial (PGS1); EC 2.7.8.5
6. Water + PGP(i-13:0/i-22:0) => PG(i-13:0/i-22:0) + Phosphate; catalysed by Phosphatidylglycerophosphatase and protein-tyrosine phosphatase 1 (PTPMT1)
7. CDP-DG(i-24:0/i-20:0) + PG(i-13:0/i-22:0) => Cytidine monophosphate + CL(i-13:0/i-22:0/i-24:0/i-20:0); catalysed by Cardiolipin synthase (CRLS1)

Linked pathways:
Glycolysis via Dihydroxyacetone phosphate

Proteins:
Phosphatidate cytidylyltransferase 2 (CDS2, O95674); Cardiolipin synthase (CRLS1, Q9UJA2); CDP-diacylglycerol--glycerol-3-phosphate 3-phosphatidyltransferase, mitochondrial (PGS1, Q32NB8); Glycerol-3-phosphate acyltransferase 1, mitochondrial (GPAM, Q9HCL2); Glycerol-3-phosphate dehydrogenase [NAD(+)], cytoplasmic (GPD1, P21695); Phosphatidylglycerophosphatase and protein-tyrosine phosphatase 1 (PTPMT1, Q8WUK0); 1-acyl-sn-glycerol-3-phosphate acyltransferase epsilon (AGPAT5, Q9NUQ2)

Metabolites:
CDP-DG(i-13:0/i-22:0); CDP-DG(i-24:0/i-20:0); CL(i-13:0/i-22:0/i-24:0/i-20:0); Coenzyme A; Cytidine monophosphate; Cytidine triphosphate; Dihydroxyacetone phosphate; Glycerol 3-phosphate; Hydrogen Ion; Isodocosanoyl-CoA; Isotridecanoyl-CoA; LPA(i-13:0/0:0); NAD; NADH; PA(i-13:0/i-22:0); PG(i-13:0/i-22:0); PGP(i-13:0/i-22:0); Phosphate; Pyrophosphate; Water

References:
PMID 16678169, PMID 21173190, PMID 22409430, PMID 18238778, PMID 16460752, PMID 24549054, PMID 7772607, PMID 14702039, PMID 17974005